AGORA2 Escherichia coli str K 12 substr MDS42: Fatty acid oxidation
Organism: Escherichia coli str K 12 substr MDS42
10 reactions and 8 genes.

- Acetyl-CoA + Butanoyl-CoA <=> 3-Oxohexanoyl-CoA + Coenzyme A in the cytosol. acetyl-CoA C-acyltransferase (butanoyl-CoA) (r) (EC 2.3.1.16), encoded by (ECMDS42_RS16805 or ECMDS42_RS09190 or ECMDS42_RS09795) or (ECMDS42_RS16805 or ECMDS42_RS09190 or ECMDS42_RS12045 or ECMDS42_RS09795).
- Acetyl-CoA + Hexanoyl-CoA (n-C6:0CoA) <=> 3-Oxooctanoyl-CoA + Coenzyme A in the cytosol. acetyl-CoA C-acyltransferase (hexanoyl-CoA) (r) (EC 2.3.1.16), encoded by ECMDS42_RS09190 or ECMDS42_RS16805 or ECMDS42_RS09795.
- Acetyl-CoA + Octanoyl-CoA (n-C8:0CoA) <=> 3-Oxodecanoyl-CoA + Coenzyme A in the cytosol. acetyl-CoA C-acyltransferase (octanoyl-CoA) (r) (EC 2.3.1.16), encoded by ECMDS42_RS09795 or ECMDS42_RS09190 or ECMDS42_RS16805.
- Acetyl-CoA + Decanoyl-CoA (n-C10:0CoA) <=> 3-Oxododecanoyl-CoA + Coenzyme A in the cytosol. acetyl-CoA C-acyltransferase (decanoyl-CoA) (r) (EC 2.3.1.16), encoded by ECMDS42_RS09795 or ECMDS42_RS16805 or ECMDS42_RS09190.
- Acetyl-CoA + Dodecanoyl-CoA (n-C12:0CoA) <=> 3-Oxotetradecanoyl-CoA + Coenzyme A in the cytosol. acetyl-CoA C-acyltransferase (dodecanoyl-CoA) (r) (EC 2.3.1.16), encoded by ECMDS42_RS09190 or ECMDS42_RS16805 or ECMDS42_RS09795.
- Acetyl-CoA + Tetradecanoyl-CoA (n-C14:0CoA) <=> 3-oxopalmitoyl-CoA(4-) + Coenzyme A in the cytosol. acetyl-CoA C-acyltransferase (tetradecanoyl-CoA) (r) (EC 2.3.1.16), encoded by ECMDS42_RS09795 or ECMDS42_RS09190 or ECMDS42_RS16805.
- acyl carrier protein + Acetyl-CoA <=> Acetyl-ACP + Coenzyme A in the cytosol. Acetyl Coenzyme A Acp Transacylase (EC 2.3.1.38), encoded by ECMDS42_RS04730 and ECMDS42_RS04710.
- gamma-butyrobetainyl-CoA + Nicotinamide adenine dinucleotide <=> crotonobetainyl-CoA + proton + Nicotinamide adenine dinucleotide - reduced in the cytosol. Butyrobetainyl-CoA conversion to crotonobetainyl-CoA, no gene assigned.
- L-Carnitine + crotonobetainyl-CoA <=> L-Carnitinyl-CoA + crotonobetaine in the cytosol. crotonobetainyl-CoA: carnitine CoA transferase (EC 2.8.3.21), encoded by ECMDS42_RS00170.
- acyl carrier protein + Malonyl-CoA <=> Coenzyme A + Malonyl-[acyl-carrier protein] in the cytosol. Malonyl Coenzyme A-Acp Transacylase (EC 2.3.1.85), encoded by ECMDS42_RS04715.

Genes: ECMDS42_RS16805, ECMDS42_RS09190, ECMDS42_RS09795, ECMDS42_RS12045, ECMDS42_RS04730, ECMDS42_RS04710, ECMDS42_RS00170, ECMDS42_RS04715